One subsystem of AGORA2 Cutibacterium acnes J165, a genome-scale metabolic model of Cutibacterium acnes J165, version 2.01: 12 reactions and 14 genes.

reaction | equation | compartment | EC | gene rule | PMID
L-alanine dehydrogenase | L-alanine + Water + Nicotinamide adenine dinucleotide => proton + Nicotinamide adenine dinucleotide - reduced + Ammonium + Pyruvate | cytosol | 1.4.1.1 | 679195.3.1241.peg | -
D-alanine aminotransferase | L-glutamate + Pyruvate <=> 2-Oxoglutarate + D-alanine | cytosol | - | - | -
Aspartate Transaminase | 2-Oxoglutarate + L-aspartate <=> L-glutamate + Oxaloacetate | cytosol | 2.6.1.1 | 679195.3.529.peg or 679195.3.530.peg | -
D-alanine--D-alanine ligase (EC 6.3.2.4) | 2 D-alanine + ATP => ADP + D-Alanyl-D-alanine + proton + hydrogenphosphate | cytosol | 6.3.2.4 | - | -
Alanine Racemase | L-alanine <=> D-alanine | cytosol | 5.1.1.1 | 679195.3.736.peg | -
N-Acetyl-L-Aspartate Amidohydrolase | N-acetyl-L-aspartate(2-) + Water => Acetate + L-aspartate | cytosol | 3.5.1.15 | WP_002515543.1 or HMPREF9207_RS07845 | -
Argininosuccinate Synthase | L-aspartate + ATP + L-citrulline => AMP + N(omega)-(L-Arginino)succinate + proton + Diphosphate | cytosol | 6.3.4.5 | 679195.3.1456_23.peg | -
Argininosuccinate Lyase | N(omega)-(L-Arginino)succinate <=> L-arginine + Fumarate | cytosol | 4.3.2.1 | 679195.3.1257_25.peg or 679195.3.1535_26.peg | -
Asparagine Synthase (Glutamine-Hydrolysing) | L-aspartate + ATP + L-glutamine + Water => AMP + L-asparagine + L-glutamate + proton + Diphosphate | cytosol | 6.3.5.4 | - | -
L-Asparagine:hydroxylamine gamma-aspartyltransferase | L-asparagine + proton + Hydroxylamine <=> L-Aspartylhydroxamate + Ammonium | cytosol | - | WP_002516561.1 or WP_032496889.1 | -
L-Asparagine Amidohydrolase / Cyanoamino Acid Metabolism / Nitrogen Metabolism Ec:3.5.1.1 Ec:3.5.1.38 | L-asparagine + Water => L-aspartate + Ammonium | cytosol | 3.5.1.38 | 679195.3.2369_16.peg | -
L-aspartase | L-aspartate => Fumarate + Ammonium | cytosol | 4.3.1.1 | HMPREF9207_RS06685 or WP_002515727.1 | -

Genes: 679195.3.1241.peg, 679195.3.736.peg, 679195.3.1257_25.peg, 679195.3.1535_26.peg, 679195.3.1456_23.peg, HMPREF9207_RS06685, WP_002515727.1, 679195.3.529.peg, 679195.3.530.peg, WP_002516561.1, WP_032496889.1, WP_002515543.1, HMPREF9207_RS07845, 679195.3.2369_16.peg

Subsystem: Alanine and aspartate metabolism